Porphyrin metabolism - Corynebacterium pseudotuberculosis 267
KEGG pathway cor00860
Organism: Corynebacterium pseudotuberculosis 267 (Prokaryotes > Bacteria > Actinomycetota > Corynebacterium)
Derived from the reference map by orthology, which does not show that the pathway is active here.
Class: Metabolism > Metabolism of cofactors and vitamins

Cobalamin biosynthesis, cobyrinate a,c-diamide => cobalamin (module M00122, complete in this genome)
Step 1: Cob(II)yrinate a,c diamide => Adenosyl cobyrinate a,c diamide. 2 ATP + 2 Cob(II)yrinate a,c diamide + [Reduced NADPH---hemoprotein reductase] <=> 2 Triphosphate + 2 Adenosyl cobyrinate a,c diamide + [Oxidized NADPH---hemoprotein reductase] (R12184, EC 2.5.1.17). Catalysed by cob(I)alamin adenosyltransferase: yvqK (Cp267_1765); cob(I)alamin adenosyltransferase: cobO (Cp267_1346).
Step 2: Adenosyl cobyrinate a,c diamide => Adenosyl cobyrinate hexaamide. Adenosyl cobyrinate a,c diamide + 4 L-Glutamine + 4 ATP + 4 H2O <=> Adenosyl cobyrinate hexaamide + 4 L-Glutamate + 4 Orthophosphate + 4 ADP (R05225, EC 6.3.5.10). Catalysed by adenosylcobyric acid synthase: cobQ (Cp267_1353).
Step 3: Adenosyl cobyrinate hexaamide => Adenosyl cobinamide. ATP + Adenosyl cobyrinate hexaamide + (R)-1-Aminopropan-2-ol <=> ADP + Orthophosphate + Adenosyl cobinamide (R07302, EC 6.3.1.10). Catalysed by adenosylcobinamide-phosphate synthase: cobD (Cp267_1559).
Step 4: Adenosyl cobinamide => Adenosyl cobinamide phosphate. Adenosyl cobinamide + ATP <=> Adenosyl cobinamide phosphate + ADP (R05221, EC 2.7.1.156). Catalysed by adenosylcobinamide kinase / adenosylcobinamide-phosphate guanylyltransferase: cobU (Cp267_1489). Alternatively: Adenosyl cobinamide + GTP <=> Adenosyl cobinamide phosphate + GDP (R06558, EC 2.7.1.156). Catalysed by adenosylcobinamide kinase / adenosylcobinamide-phosphate guanylyltransferase: cobU.
Alternative to steps 3-4: Adenosyl cobyrinate hexaamide => Adenosyl cobinamide phosphate. Adenosyl cobyrinate hexaamide + D-1-Aminopropan-2-ol O-phosphate + ATP <=> Adenosyl cobinamide phosphate + ADP + Orthophosphate (R06529, EC 6.3.1.10). Catalysed by adenosylcobinamide-phosphate synthase: cobD.
Step 5: Adenosyl cobinamide phosphate => Adenosine-GDP-cobinamide. Adenosyl cobinamide phosphate + GTP <=> Adenosine-GDP-cobinamide + Diphosphate (R05222, EC 2.7.7.62). Catalysed by adenosylcobinamide kinase / adenosylcobinamide-phosphate guanylyltransferase: cobU.
Step 6: New starting compound: Dimethylbenzimidazole => N1-(5-Phospho-alpha-D-ribosyl)-5,6-dimethylbenzimidazole. Nicotinate D-ribonucleotide + Dimethylbenzimidazole <=> Nicotinate + N1-(5-Phospho-alpha-D-ribosyl)-5,6-dimethylbenzimidazole + H+ (R04148, EC 2.4.2.21). Catalysed by nicotinate-nucleotide--dimethylbenzimidazole phosphoribosyltransferase: cobT (Cp267_1490).
Step 7: N1-(5-Phospho-alpha-D-ribosyl)-5,6-dimethylbenzimidazole => alpha-Ribazole. N1-(5-Phospho-alpha-D-ribosyl)-5,6-dimethylbenzimidazole + H2O <=> alpha-Ribazole + Orthophosphate (R04594, EC 3.1.3.73). Catalysed by ribonuclease H / adenosylcobalamin/alpha-ribazole phosphatase: Cp267_1552.
Step 8: Adenosine-GDP-cobinamide + alpha-Ribazole => Cobamide coenzyme. Cobamide coenzyme + GMP <=> Adenosine-GDP-cobinamide + alpha-Ribazole (R05223, EC 2.7.8.26). Catalysed by adenosylcobinamide-GDP ribazoletransferase: cobS (Cp267_1491).

Heme biosynthesis, bacteria, glutamyl-tRNA => coproporphyrin III => heme (module M00926, complete in this genome)
Step 1: L-Glutamyl-tRNA(Glu) => (S)-4-Amino-5-oxopentanoate. L-Glutamyl-tRNA(Glu) + NADPH + H+ <=> (S)-4-Amino-5-oxopentanoate + tRNA(Glu) + NADP+ (R04109, EC 1.2.1.70). Catalysed by glutamyl-tRNA reductase: hemA (Cp267_0286).
Step 2: (S)-4-Amino-5-oxopentanoate => 5-Aminolevulinate. 5-Aminolevulinate <=> (S)-4-Amino-5-oxopentanoate (R02272, EC 5.4.3.8). Catalysed by glutamate-1-semialdehyde 2,1-aminomutase: hemL (Cp267_0295).
Step 3: 5-Aminolevulinate => Porphobilinogen. 2 5-Aminolevulinate <=> Porphobilinogen + 2 H2O (R00036, EC 4.2.1.24). Catalysed by porphobilinogen synthase: hemB (Cp267_0289).
Step 4: Porphobilinogen => Hydroxymethylbilane. 4 Porphobilinogen + H2O <=> Hydroxymethylbilane + 4 Ammonia (R00084, EC 2.5.1.61). Catalysed by hydroxymethylbilane synthase: hemC (Cp267_0287).
Step 5: Hydroxymethylbilane => Uroporphyrinogen III. Hydroxymethylbilane <=> Uroporphyrinogen III + H2O (R03165, EC 4.2.1.75). Catalysed by uroporphyrinogen III methyltransferase / synthase: hemD (Cp267_0288).
Step 6: Uroporphyrinogen III => Coproporphyrinogen III. Uroporphyrinogen III <=> Coproporphyrinogen III + 4 CO2 (R03197, EC 4.1.1.37). Catalysed by uroporphyrinogen decarboxylase: hemE (Cp267_0292).
Step 7: Coproporphyrinogen III => Coproporphyrin III. Coproporphyrinogen III + 3 Oxygen <=> Coproporphyrin III + 3 Hydrogen peroxide (R04178, EC 1.3.3.15). Catalysed by protoporphyrinogen/coproporphyrinogen III oxidase: hemY (Cp267_0293).
Step 8: Coproporphyrin III => Fe-coproporphyrin III. Fe-coproporphyrin III + 2 H+ <=> Coproporphyrin III + Fe2+ (R11329, EC 4.99.1.9). Catalysed by protoporphyrin/coproporphyrin ferrochelatase: hemH (Cp267_1124).
Step 9: Fe-coproporphyrin III => Heme. Fe-coproporphyrin III + 2 Hydrogen peroxide <=> Heme + 2 CO2 + 4 H2O (R11522, EC 1.3.98.5). Catalysed by hydrogen peroxide-dependent heme synthase: Cp267_1250.

Cobalamin biosynthesis, aerobic, uroporphyrinogen III => precorrin 2 => cobyrinate a,c-diamide (module M00925, partly present)
Step 1: Uroporphyrinogen III => Precorrin 2. 2 S-Adenosyl-L-methionine + Uroporphyrinogen III <=> 2 S-Adenosyl-L-homocysteine + Precorrin 2 (R03194, EC 2.1.1.107). Catalysed by uroporphyrin-III C-methyltransferase: cobA (Cp267_1341); uroporphyrinogen III methyltransferase / synthase: hemD.
Step 2: Precorrin 2 => Precorrin 3A. S-Adenosyl-L-methionine + Precorrin 2 <=> S-Adenosyl-L-homocysteine + Precorrin 3A + H+ (R03948, EC 2.1.1.130). Catalysed by precorrin-2 C20-methyltransferase / precorrin-3B C17-methyltransferase: cobJ (Cp267_1070).
Step 3: Precorrin 3A => Precorrin 3B. Precorrin 3A + Oxygen + NADH + H+ <=> Precorrin 3B + NAD+ + H2O (R05217, EC 1.14.13.83). Catalysed by precorrin-3B synthase: cobG (Cp267_1068).
Step 4: Precorrin 3B => Precorrin 4. S-Adenosyl-L-methionine + Precorrin 3B <=> S-Adenosyl-L-homocysteine + Precorrin 4 (R05180, EC 2.1.1.131). Catalysed by precorrin-2 C20-methyltransferase / precorrin-3B C17-methyltransferase: cobJ.
Step 5: Precorrin 4 => Precorrin 5. S-Adenosyl-L-methionine + Precorrin 4 <=> S-Adenosyl-L-homocysteine + Precorrin 5 (R05181, EC 2.1.1.133). Catalysed by precorrin-4/cobalt-precorrin-4 C11-methyltransferase: cobM (Cp267_1072).
Step 6: Precorrin 5 => Precorrin 6X. Precorrin 6X + Acetate + S-Adenosyl-L-homocysteine <=> Precorrin 5 + S-Adenosyl-L-methionine + H2O (R05219, EC 2.1.1.152). Catalysed by precorrin-6A synthase: cobF (Cp267_0658).
Step 7: Precorrin 6X => Precorrin 6Y. Precorrin 6Y + NADP+ <=> Precorrin 6X + NADPH + H+ (R05150, EC 1.3.1.54). Catalysed by precorrin-6A/cobalt-precorrin-6A reductase: cobK (Cp267_1071).
Step 8: Precorrin 6Y => Precorrin 8X. 2 S-Adenosyl-L-methionine + Precorrin 6Y <=> 2 S-Adenosyl-L-homocysteine + Precorrin 8X + CO2 (R05149, EC 2.1.1.132). Catalysed by precorrin-6B C5,15-methyltransferase / cobalt-precorrin-6B C5,C15-methyltransferase: cobL (Cp267_1073).
Step 9: Precorrin 8X <=> Hydrogenobyrinate (R05177, EC 5.4.99.61). Catalysed by precorrin-8X/cobalt-precorrin-8 methylmutase: cobH (Cp267_1069).
Step 10: Hydrogenobyrinate => Hydrogenobyrinate a,c diamide. Hydrogenobyrinate + 2 L-Glutamine + 2 ATP + 2 H2O <=> Hydrogenobyrinate a,c diamide + 2 Orthophosphate + 2 L-Glutamate + 2 ADP (R05224, EC 6.3.5.9). Catalysed by cobyrinic acid a,c-diamide synthase: cobB (Cp267_1345).
Step 11: Hydrogenobyrinate a,c diamide => Cob(II)yrinate a,c diamide. Hydrogenobyrinate a,c diamide + Cobalt ion + ATP + H2O <=> Cob(II)yrinate a,c diamide + Orthophosphate + ADP + H+ (R05227, EC 6.6.1.2). Catalysed by cobaltochelatase CobN: cobN (Cp267_1067).

Heme biosynthesis, plants and bacteria, glutamate => heme (module M00121, partly present)
Step 1: L-Glutamate => L-Glutamyl-tRNA(Glu). tRNA(Glu) + L-Glutamate + ATP <=> L-Glutamyl-tRNA(Glu) + Diphosphate + AMP (R05578, EC 6.1.1.17). Catalysed by glutamyl-tRNA synthetase: gltX (Cp267_0145), gltX1 (Cp267_0939).
Step 2: L-Glutamyl-tRNA(Glu) => (S)-4-Amino-5-oxopentanoate. Reaction R04109 (hemA), as in step 1 of module M00926.
Step 3: (S)-4-Amino-5-oxopentanoate => 5-Aminolevulinate. Reaction R02272 (hemL), as in step 2 of module M00926.
Step 4: 5-Aminolevulinate => Porphobilinogen. Reaction R00036 (hemB), as in step 3 of module M00926.
Step 5: Porphobilinogen => Hydroxymethylbilane. Reaction R00084 (hemC), as in step 4 of module M00926.
Step 6: Hydroxymethylbilane => Uroporphyrinogen III. Reaction R03165 (hemD), as in step 5 of module M00926.
Step 7: Uroporphyrinogen III => Coproporphyrinogen III. Reaction R03197 (hemE), as in step 6 of module M00926.
Step 8: Coproporphyrinogen III => Protoporphyrinogen IX. Reaction R03220 or R06895. No gene is listed for this step.
Step 9: Protoporphyrinogen IX => Protoporphyrin. Protoporphyrinogen IX + 3 Oxygen <=> Protoporphyrin + 3 Hydrogen peroxide (R03222, EC 1.3.3.4). Catalysed by protoporphyrinogen/coproporphyrinogen III oxidase: hemY.
Step 10: Protoporphyrin => Heme. Protoporphyrin + Fe2+ <=> Heme + 2 H+ (R00310, EC 4.98.1.1). Catalysed by protoporphyrin/coproporphyrin ferrochelatase: hemH.

Further reactions
Cobalt-sirohydrochlorin => Cobalt-factor III. Cobalt-sirohydrochlorin + S-Adenosyl-L-methionine <=> Cobalt-factor III + S-Adenosyl-L-homocysteine (R05808, EC 2.1.1.151). Catalysed by precorrin-2 C20-methyltransferase / precorrin-3B C17-methyltransferase: cobJ.
Cobalt-precorrin 4 => Cobalt-precorrin 5A. Cobalt-precorrin 4 + S-Adenosyl-L-methionine <=> Cobalt-precorrin 5A + S-Adenosyl-L-homocysteine (R05810, EC 2.1.1.271). Catalysed by precorrin-4/cobalt-precorrin-4 C11-methyltransferase: cobM.
Cobalt-precorrin 6 => Cobalt-dihydro-precorrin 6. Cobalt-precorrin 6 + NADH + H+ <=> Cobalt-dihydro-precorrin 6 + NAD+ (R05812, EC 1.3.1.106). Catalysed by precorrin-6A/cobalt-precorrin-6A reductase: cobK.
Cobalt-dihydro-precorrin 6 => Cobalt-precorrin 7. Cobalt-dihydro-precorrin 6 + S-Adenosyl-L-methionine <=> Cobalt-precorrin 7 + S-Adenosyl-L-homocysteine + CO2 (R07774, EC 2.1.1.196). Catalysed by precorrin-6B C5,15-methyltransferase / cobalt-precorrin-6B C5,C15-methyltransferase: cobL.
Cobalt-precorrin 7 => Cobalt-precorrin 8. Cobalt-precorrin 7 + S-Adenosyl-L-methionine <=> Cobalt-precorrin 8 + S-Adenosyl-L-homocysteine (R07775, EC 2.1.1.289). Catalysed by precorrin-6B C5,15-methyltransferase / cobalt-precorrin-6B C5,C15-methyltransferase: cobL.
Cobalt-precorrin 8 <=> Cobyrinate (R05814, EC 5.4.99.60). Catalysed by precorrin-8X/cobalt-precorrin-8 methylmutase: cobH.
Cobyrinate => Cob(II)yrinate a,c diamide. Cobyrinate + 2 L-Glutamine + 2 ATP + 2 H2O <=> Cob(II)yrinate a,c diamide + 2 L-Glutamate + 2 ADP + 2 Orthophosphate (R05815, EC 6.3.5.11). Catalysed by cobyrinic acid a,c-diamide synthase: cobB.
Fe-coproporphyrin III => Heme. Fe-coproporphyrin III + 2 S-Adenosyl-L-methionine <=> Heme + 2 CO2 + 2 5'-Deoxyadenosine + 2 L-Methionine (R12002, EC 1.3.98.6). Catalysed by AdoMet-dependent heme synthase: pqqE (Cp267_0975).
Cob(I)yrinate a,c diamide => Adenosyl cobyrinate a,c diamide. Cob(I)yrinate a,c diamide + ATP <=> Adenosyl cobyrinate a,c diamide + Triphosphate (R05220, EC 2.5.1.17). Catalysed by cob(I)alamin adenosyltransferase: yvqK; cob(I)alamin adenosyltransferase: cobO.
Uroporphyrinogen I => Coproporphyrinogen I. Uroporphyrinogen I <=> Coproporphyrinogen I + 4 CO2 (R04972, EC 4.1.1.37). Catalysed by uroporphyrinogen decarboxylase: hemE.
Protoporphyrin => Magnesium protoporphyrin. ATP + Protoporphyrin + Magnesium cation + H2O <=> ADP + Orthophosphate + Magnesium protoporphyrin + 2 H+ (R03877, EC 6.6.1.1). Catalysed by magnesium chelatase subunit I: Cp267_1348.
Heme => Heme O. Heme + H2O + trans,trans-Farnesyl diphosphate <=> Heme O + Diphosphate (R07411, EC 2.5.1.141). Catalysed by heme o synthase: ctaB (Cp267_1148).
Heme O => Heme A. Heme O + H2O + 2 Acceptor <=> Heme A + 2 Reduced acceptor (R07412, EC 1.17.99.9). Catalysed by heme a synthase: Cp267_1147.
Heme => Biliverdin + Fe2+. Heme + 6 Reduced ferredoxin + 3 Oxygen + 6 H+ <=> Biliverdin + Fe2+ + CO + 6 Oxidized ferredoxin + 3 H2O (R11579, EC 1.14.15.20). Catalysed by heme oxygenase (biliverdin-producing, ferredoxin): hmuO (Cp267_1543).
Cob(I)alamin => Cobamide coenzyme. ATP + Cob(I)alamin <=> Triphosphate + Cobamide coenzyme (R01492, EC 2.5.1.17). Catalysed by cob(I)alamin adenosyltransferase: yvqK; cob(I)alamin adenosyltransferase: cobO.
Cobinamide => Adenosyl cobinamide. ATP + Cobinamide <=> Triphosphate + Adenosyl cobinamide (R07268, EC 2.5.1.17). Catalysed by cob(I)alamin adenosyltransferase: yvqK; cob(I)alamin adenosyltransferase: cobO.

Modules complete in this genome
Cobalamin biosynthesis, cobyrinate a,c-diamide => cobalamin (M00122)
Heme biosynthesis, bacteria, glutamyl-tRNA => coproporphyrin III => heme (M00926)
